One subsystem of AGORA2 Salmonella enterica subsp enterica serovar Enteritidis str CDC 2010K 1745, a genome-scale metabolic model of Salmonella enterica subsp enterica serovar Enteritidis str CDC 2010K 1745, version 2.01: 11 reactions and 17 genes.

- (S)-propane-1,2-diol -> H2O + Propanal in the cytosol. S Propane 1 2 diol dehydratase (EC 4.2.1.28), encoded by SEEE1745_RS29675 or SEEE1745_RS29665 or SEEE1745_RS29670.
- Acetoacetate + ATP + CoA -> Acetoacetyl-CoA + AMP + Diphosphate in the cytosol. Acetoacetyl Coenzyme A:Acetate Coa-Transferase (EC 6.2.1.16), encoded by unknown gene and SEEE1745_RS41605.
- 2-Oxobutanoate + CoA -> Formate + Propanoyl-CoA in the cytosol. 2-Oxobutanoate formate lyase (EC 2.3.1.54), encoded by (SEEE1745_RS27110 or SEEE1745_RS32065 or SEEE1745_RS34315 or SEEE1745_RS39550) or SEEE1745_RS34315.
- H2O + Oxaloacetate + Propanoyl-CoA -> 2-methylcitrate(3-) + CoA + H+ in the cytosol. 2-Methylcitrate Synthase (EC 2.3.3.5), encoded by SEEE1745_RS30535.
- 2-methylcitrate(3-) -> (Z)-but-2-ene-1,2,3-tricarboxylate + H2O in the cytosol. 2-methylcitrate dehydratase (EC 4.2.1.79), encoded by SEEE1745_RS30540.
- (Z)-but-2-ene-1,2,3-tricarboxylate + H2O -> (2S,3R)-3-hydroxybutane-1,2,3-tricarboxylate in the cytosol. 2-methylisocitrate dehydratase (EC 4.2.1.99), no gene assigned.
- (2S,3R)-3-hydroxybutane-1,2,3-tricarboxylate <-> Pyruvate + Succinate in the cytosol. methylisocitrate lyase (EC 4.1.3.30), encoded by SEEE1745_RS30530.
- phosphate + Propanoyl-CoA -> CoA + Propanoyl phosphate in the cytosol. Phosphate acetyltransferase (EC 2.3.1.8), encoded by SEEE1745_RS42370.
- ADP + Propanoyl phosphate <-> ATP + Propionate in the cytosol. Propionate kinase (EC 2.7.2.1), encoded by (SEEE1745_RS42365 or SEEE1745_RS34310) or SEEE1745_RS34310 or SEEE1745_RS29590.
- ATP + CoA + Propionate -> ADP + phosphate + Propanoyl-CoA in the cytosol. Acetate Coenzyme A Ligase (ADP-Forming) (EC 6.2.1.13), encoded by SEEE1745_RS40870 and SEEE1745_RS30545.
- ATP + CoA + Propionate -> AMP + Propanoyl-CoA + Diphosphate in the cytosol. Acetyl Coenzyme A Synthase (Propionate) (EC 6.2.1.17), encoded by SEEE1745_RS30545.

Subsystem: Propanoate metabolism